Atribacterota (hariszaf/metabolic_toy_model): Galactose metabolism
Organism: an organism or community that the file does not name
6 reactions and 6 genes.
The model file names no subsystems; reactions are grouped by the subsystem or pathway that their identifiers have in BiGG, VMH, KEGG or MetaCyc, so a group may be only a fragment of its pathway.

- ATP + D-Tagatose 6-phosphate => ADP + H+ + D-Tagatose 1,6-biphosphate in the cytosol. ATP:D-tagatose-6-phosphate 1-phosphotransferase (EC 2.7.1.11, 2.7.1.144, 2.7.1.56), encoded by ENSB:qxry6BDJdORFUsr or ENSB:zEEKlfBaxNz7URC.
- UDP-glucose <=> UDP-galactose in the cytosol. UDPglucose 4-epimerase (EC 5.1.3.2), encoded by ENSB:NjRR_fSDXQcD1Ol.
- UDP-glucose + D-Galactose 1-phosphate <=> UDP-galactose + Glucose-1-phosphate in the cytosol. UDPglucose:alpha-D-galactose-1-phosphate uridylyltransferase (EC 2.7.7.12), encoded by ENSB:BC95xbfLtNUiDYU.
- H2O + N-Acetyl-D-galactosamine 6-phosphate <=> Acetate + D-Galactosamine 6-phosphate in the cytosol. N-Acetyl-D-galactosamine 6-phosphate amidohydrolase (EC 3.5.1.25), encoded by ENSB:BUZzofWH81KHWMt.
- ATP + Galactose => ADP + H+ + D-Galactose 1-phosphate in the cytosol. ATP:D-galactose 1-phosphotransferase (EC 2.7.1.6), encoded by ENSB:l6goB03N4ZWAePF.
- UTP + D-Galactose 1-phosphate => PPi + UDP-galactose in the cytosol. UTP:alpha-D-galactose-1-phosphate uridylyltransferase (EC 2.7.7.10), encoded by ENSB:BC95xbfLtNUiDYU.

Genes: ENSB:qxry6BDJdORFUsr, ENSB:zEEKlfBaxNz7URC, ENSB:NjRR_fSDXQcD1Ol, ENSB:BC95xbfLtNUiDYU, ENSB:BUZzofWH81KHWMt, ENSB:l6goB03N4ZWAePF